Glycolysis / Gluconeogenesis in an organism or community that the file does not name
Subsystem of E. coli iJR904 (bioasp/meneco-pp), a genome-scale metabolic model of an organism or community that the file does not name. It holds 14 reactions.
The model file names no subsystems; reactions are grouped by the subsystem or pathway that their identifiers have in BiGG, VMH, KEGG or MetaCyc, so a group may be only a fragment of its pathway.

reaction | equation | compartment | EC | gene rule | PMID
Glycogen synthase (ADPGlc) | ADPglucose C16H23N5O15P2 -> Glycogen C6H10O5 + ADP C10H12N5O10P2 + H+ | cytosol | 2.4.1.21 | - | -
Glycogen phosphorylase | Glycogen C6H10O5 + Phosphate -> D-Glucose 1-phosphate | cytosol | - | - | -
Glucose-1-phosphatase | D-Glucose 1-phosphate + H2O -> Phosphate + glc-D | cytosol | 3.1.3.10 | - | -
Glucose-6-phosphate isomerase | D-Glucose 6-phosphate <-> D-Fructose 6-phosphate | cytosol | 5.3.1.9 | - | -
Fructose 6-phosphate aldolase | D-Fructose 6-phosphate <-> Glyceraldehyde 3-phosphate + Dihydroxyacetone | cytosol | 4.1.2 | - | -
Fructose-bisphosphate aldolase | D-Fructose 1,6-bisphosphate <-> Glyceraldehyde 3-phosphate + Dihydroxyacetone phosphate | cytosol | 4.1.2.13 | - | -
Triose-phosphate isomerase | Dihydroxyacetone phosphate <-> Glyceraldehyde 3-phosphate | cytosol | 5.3.1.1 | - | -
Glyceraldehyde-3-phosphate dehydrogenase | Glyceraldehyde 3-phosphate + Nicotinamide adenine dinucleotide + Phosphate <-> H+ + 3-Phospho-D-glyceroyl phosphate + Nicotinamide adenine dinucleotide - reduced | cytosol | 1.2.1.12, 1.2.1.59 | - | -
Phosphoglycerate kinase | 3-Phospho-D-glycerate + ATP C10H12N5O13P3 <-> ADP C10H12N5O10P2 + 3-Phospho-D-glyceroyl phosphate | cytosol | 2.7.2.3 | - | -
Phosphofructokinase | ATP C10H12N5O13P3 + D-Fructose 6-phosphate -> ADP C10H12N5O10P2 + H+ + D-Fructose 1,6-bisphosphate | cytosol | 2.7.1.11 | - | -
Fructose-bisphosphatase | D-Fructose 1,6-bisphosphate + H2O -> Phosphate + D-Fructose 6-phosphate | cytosol | 3.1.3.11 | - | -
Pyruvate dehydrogenase | Coenzyme A + Nicotinamide adenine dinucleotide + Pyruvate -> CO2 + Acetyl-CoA + Nicotinamide adenine dinucleotide - reduced | cytosol | 1.2.1, 1.2.1.51, 1.2.4.1 | - | -
Phosphoenolpyruvate synthase | ATP C10H12N5O13P3 + H2O + Pyruvate -> Phosphoenolpyruvate + 2 H+ + Phosphate + AMP C10H12N5O7P | cytosol | 2.7.9.2 | - | -
Pyruvate kinase | ADP C10H12N5O10P2 + H+ + Phosphoenolpyruvate -> Pyruvate + ATP C10H12N5O13P3 | cytosol | 2.7.1.40 | - | -